KBase model GCF_000747345.1: Cofactor and Prosthetic Group Biosynthesis
Organism: Bacillus sp. X1(2014)
4 reactions and 6 genes.
The model file names no subsystems; reactions are grouped by the subsystem or pathway that their identifiers have in BiGG, VMH, KEGG or MetaCyc, so a group may be only a fragment of its pathway.

1. 2C-methyl-D-erythritol 2,4 cyclodiphosphate dehydratase
   NADH + H+ + 2-C-methyl-D-erythritol2-4-cyclodiphosphate -> H2O + NAD + 1-Hydroxy-2-methyl-2-butenyl 4-diphosphate  (cytosol)
   Genes: HW35_RS04110

2. thiazole phosphate synthesis
   ATP + L-Tyrosine + L-Cysteine + 1-deoxy-D-xylulose5-phosphate -> H2O + CO2 + PPi + AMP + L-Alanine + 2 H+ + 4-Methyl-5--2-phosphoethyl-thiazole + 4-Hydroxy-benzylalcohol  (cytosol)
   Genes: HW35_RS11805 and HW35_RS05565 and HW35_RS04755 and HW35_RS11800 and HW35_RS04560

3. S-adenosylmethione:2-demethylmenaquinone methyltransferase
   S-Adenosyl-L-methionine + 2-Demethylmenaquinone 8 -> S-Adenosyl-homocysteine + H+ + Menaquinone 8  (cytosol)

4. 4-amino-2-methyl-5-phosphomethylpyrimidine synthetase
   H2O + NAD + AIR -> NADH + 2 Formate + 4 H+ + 4-Amino-5-phosphomethyl-2-methylpyrimidine  (cytosol)